AGORA 1.03 Neisseria macacae ATCC 33926: Thiamine metabolism
Organism: Neisseria macacae ATCC 33926
9 reactions and 8 genes.

1. 4-amino-5-hydroxymethyl-2-methylpyrimidine synthetase
   5-amino-1-(5-phospho-D-ribosyl)imidazole + Water → 4-Amino-5-hydroxymethyl-2-methylpyrimidine + glycolaldehyde + 0.5 O2 + hydrogenphosphate  (cytosol)
   Genes: g.28897.CDS.1001

2. hydroxymethylpyrimidine kinase (ATP), EC 2.7.1.49
   4-Amino-5-hydroxymethyl-2-methylpyrimidine + ATP → 4-Amino-2-methyl-5-phosphomethylpyrimidine + ADP + proton  (cytosol)
   Genes: g.28897.CDS.78

3. phosphomethylpyrimidine kinase, EC 2.7.4.7
   4-Amino-2-methyl-5-phosphomethylpyrimidine + ATP → 2-Methyl-4-amino-5-hydroxymethylpyrimidine diphosphate + ADP  (cytosol)
   Genes: g.28897.CDS.78

4. thiamine-phosphate diphosphorylase, EC 2.5.1.3
   2-Methyl-4-amino-5-hydroxymethylpyrimidine diphosphate + 4-Methyl-5-(2-phosphoethyl)-thiazole + proton → Diphosphate + Thiamin monophosphate  (cytosol)
   Genes: g.28897.CDS.362

5. thiamine-phosphate kinase, EC 2.7.4.16
   ATP + Thiamin monophosphate → ADP + Thiamine diphosphate  (cytosol)
   Genes: g.28897.CDS.949

6. Glycine oxidase
   Glycine + O2 → Hydrogen peroxide + Iminoglycine  (cytosol)
   Genes: g.28897.CDS.813

7. GLYO1
   Glycine + Water + O2 → glyoxylate + Hydrogen peroxide + Ammonium  (cytosol)
   Genes: g.28897.CDS.813

8. thiazole phosphate synthesis
   ATP + L-cysteine + 1-deoxy-D-xylulose 5-phosphate + L-tyrosine → 4-Hydroxy-benzyl alcohol + 4-Methyl-5-(2-phosphoethyl)-thiazole + L-alanine + AMP + carbon dioxide + Water + proton + Diphosphate  (cytosol)
   Genes: unknown genes and g.28897.CDS.287 and g.28897.CDS.2493 and unknown gene and g.28897.CDS.676

9. Thiamin Pyrophosphokinase (Ec 2.7.6.2)
   ATP + Thiamin → AMP + proton + Thiamine diphosphate  (cytosol)
   Genes: unknown gene